One subsystem of 1056_or_mb1_mdr_rdr_dp_mb2_lib_bz_fix (JorgeAEP/JorgeEspejel_MasterThesis), a genome-scale metabolic model of an organism or community that the file does not name: 56 reactions and 35 genes.
The model file names no subsystems; reactions are grouped by the subsystem or pathway that their identifiers have in BiGG, VMH, KEGG or MetaCyc, so a group may be only a fragment of its pathway.

reaction | equation | compartment | EC | gene rule | PMID
Acyl-CoA dehydrogenase (octadecanoyl-CoA) | FAD + Stearoyl-CoA (n-C18:0CoA) <-> FADH2 + Trans-Octadec-2-enoyl-CoA | cytosol | - | LGNGDG_00132 or LGNGDG_01227 or LGNGDG_01897 or LGNGDG_04249 or LGNGDG_04441 | -
3-cis-2-trans-enoyl-CoA isomerase | Octadecenoyl-CoA (n-C18:1CoA) <-> Trans-Octadec-2-enoyl-CoA | cytosol | 5.3.3.8 | LGNGDG_02679 or LGNGDG_04252 or LGNGDG_04646 or LGNGDG_04672 or LGNGDG_04789 | -
3-hydroxyacyl-CoA dehydratase (3-hydroxyoctadecanoyl-CoA) | (S)-3-Hydroxyoctadecanoyl-CoA <-> H2O + Trans-Octadec-2-enoyl-CoA | cytosol | 4.2.1.134, 4.2.1.17 | LGNGDG_02544 or LGNGDG_02679 or LGNGDG_04252 or LGNGDG_04646 or LGNGDG_04672 or LGNGDG_04789 | -
3-cis-2-trans-enoyl-CoA isomerase | Tetradecenoyl-CoA (n-C14:1CoA) <-> Trans-Tetradec-2-enoyl-CoA | cytosol | 5.3.3.8 | LGNGDG_02679 or LGNGDG_04252 or LGNGDG_04646 or LGNGDG_04672 or LGNGDG_04789 | -
Acyl-CoA dehydrogenase (tetradecanoyl-CoA) | FAD + Tetradecanoyl-CoA (n-C14:0CoA) <-> FADH2 + Trans-Tetradec-2-enoyl-CoA | cytosol | 1.3.3.6, 1.3.8.7, 1.3.8.8, 1.3.8.9, 1.3.99.-, 1.3.99.3 | LGNGDG_00132 or LGNGDG_00166 or LGNGDG_01897 or LGNGDG_04249 or LGNGDG_04441 or LGNGDG_04675 or LGNGDG_04792 | -
3-hydroxyacyl-CoA dehydratase (3-hydroxytetradecanoyl-CoA) | (S)-3-Hydroxytetradecanoyl-CoA <-> H2O + Trans-Tetradec-2-enoyl-CoA | cytosol | 4.2.1.17, 4.2.1.74 | LGNGDG_02544 or LGNGDG_02679 or LGNGDG_04252 or LGNGDG_04646 or LGNGDG_04672 or LGNGDG_04789 | -
3-cis-2-trans-enoyl-CoA isomerase | Hexadecenoyl-CoA (n-C16:1CoA) <-> Trans-Hexadec-2-enoyl-CoA | cytosol | 5.3.3.8 | LGNGDG_02679 or LGNGDG_04252 or LGNGDG_04646 or LGNGDG_04672 or LGNGDG_04789 | -
Acyl-CoA dehydrogenase (hexadecanoyl-CoA) | FAD + Palmitoyl-CoA (n-C16:0CoA) <-> FADH2 + Trans-Hexadec-2-enoyl-CoA | cytosol | 1.3.3.6, 1.3.8.7, 1.3.8.8, 1.3.8.9, 1.3.99.-, 1.3.99.3 | LGNGDG_00132 or LGNGDG_01227 or LGNGDG_01897 or LGNGDG_04249 or LGNGDG_04441 | -
3-hydroxyacyl-CoA dehydratase (3-hydroxyhexadecanoyl-CoA) | (S)-3-Hydroxyhexadecanoyl-CoA <-> H2O + Trans-Hexadec-2-enoyl-CoA | cytosol | 4.2.1.17, 4.2.1.74 | LGNGDG_02544 or LGNGDG_02679 or LGNGDG_04252 or LGNGDG_04646 or LGNGDG_04672 or LGNGDG_04789 | -
3-ketoacyl-CoA thiolase | 3-Oxododecanoyl-CoA + CoA -> Acetyl-CoA + Decanoyl-CoA (n-C10:0CoA) | cytosol | - | LGNGDG_02490 | -
Acetyl-CoA C-acetyltransferase | 2 Acetyl-CoA <-> Acetoacetyl-CoA + CoA | cytosol | 2.3.1.9 | LGNGDG_00130 or LGNGDG_00171 or LGNGDG_00460 or LGNGDG_01224 or LGNGDG_02253 or LGNGDG_02490 or LGNGDG_02660 or LGNGDG_03934 | -
3-hydroxyacyl-CoA dehydrogenase (acetoacetyl-CoA) | Acetoacetyl-CoA + H+ + NADH <-> (S)-3-Hydroxybutanoyl-CoA + NAD+ | cytosol | 1.1.1.35 | LGNGDG_02630 or LGNGDG_04989 | -
3-hydroxyacyl-CoA dehydratase (3-hydroxybutanoyl-CoA) | (S)-3-Hydroxybutanoyl-CoA <-> Crotonoyl-CoA + H2O | cytosol | 4.2.1.150, 4.2.1.17, 4.2.1.55 | LGNGDG_02544 or LGNGDG_02679 or LGNGDG_04252 or LGNGDG_04646 or LGNGDG_04672 or LGNGDG_04789 | -
Acyl-CoA dehydrogenase (butanoyl-CoA) | Crotonoyl-CoA + FADH2 -> Butanoyl-CoA + FAD | cytosol | - | LGNGDG_04249 | -
Acetyl-CoA C-acyltransferase (butanoyl-CoA) (r) | Acetyl-CoA + Butanoyl-CoA <-> 3-Oxohexanoyl-CoA + CoA | cytosol | 2.3.1.16, 2.3.1.9 | LGNGDG_00171 or LGNGDG_01224 | -
3-ketoacyl-CoA thiolase | 3-Oxohexanoyl-CoA + CoA -> Acetyl-CoA + Butanoyl-CoA | cytosol | - | LGNGDG_02490 | -
Acetyl-CoA C-acyltransferase (hexanoyl-CoA) (r) | Acetyl-CoA + Hexanoyl-CoA (n-C6:0CoA) <-> 3-Oxooctanoyl-CoA + CoA | cytosol | 2.3.1.9 | LGNGDG_00171 or LGNGDG_01224 | -
3-ketoacyl-CoA thiolase | 3-Oxooctanoyl-CoA + CoA -> Acetyl-CoA + Hexanoyl-CoA (n-C6:0CoA) | cytosol | - | LGNGDG_02490 | -
Acetyl-CoA C-acyltransferase (octanoyl-CoA) (r) | Acetyl-CoA + Octanoyl-CoA (n-C8:0CoA) <-> 3-Oxodecanoyl-CoA + CoA | cytosol | 2.3.1.16, 2.3.1.9 | LGNGDG_00171 or LGNGDG_01224 | -
3-ketoacyl-CoA thiolase | 3-Oxodecanoyl-CoA + CoA -> Acetyl-CoA + Octanoyl-CoA (n-C8:0CoA) | cytosol | - | LGNGDG_02490 | -
Acetyl-CoA C-acyltransferase (decanoyl-CoA) (r) | Acetyl-CoA + Decanoyl-CoA (n-C10:0CoA) <-> 3-Oxododecanoyl-CoA + CoA | cytosol | 2.3.1.9 | LGNGDG_00171 or LGNGDG_01224 | -
3-hydroxyacyl-CoA dehydrogenase (3-oxododecanoyl-CoA) | 3-Oxododecanoyl-CoA + H+ + NADH <-> (S)-3-Hydroxydodecanoyl-CoA + NAD+ | cytosol | 1.1.1.211, 1.1.1.35 | LGNGDG_01225 or LGNGDG_04989 | -
3-hydroxyacyl-CoA dehydratase (3-hydroxydodecanoyl-CoA) | (S)-3-Hydroxydodecanoyl-CoA <-> Trans-Dodec-2-enoyl-CoA + H2O | cytosol | 4.2.1.17, 4.2.1.74 | LGNGDG_02544 or LGNGDG_02679 or LGNGDG_04252 or LGNGDG_04646 or LGNGDG_04672 or LGNGDG_04789 | -
Acyl-CoA dehydrogenase (dodecanoyl-CoA) | Dodecanoyl-CoA (n-C12:0CoA) + FAD <-> Trans-Dodec-2-enoyl-CoA + FADH2 | cytosol | 1.3.3.6, 1.3.8.7, 1.3.8.8, 1.3.99.-, 1.3.99.3 | LGNGDG_00132 or LGNGDG_00166 or LGNGDG_01897 or LGNGDG_04249 or LGNGDG_04441 or LGNGDG_04675 or LGNGDG_04792 | -
3-hydroxyacyl-CoA dehydrogenase (3-oxododecanoyl-CoA) | (S)-3-Hydroxydodecanoyl-CoA + NAD+ -> 3-Oxododecanoyl-CoA + H+ + NADH | cytosol | 1.1.1.211, 1.1.1.35 | LGNGDG_00532 | -
Acetyl-CoA C-acyltransferase (dodecanoyl-CoA) (r) | Acetyl-CoA + Dodecanoyl-CoA (n-C12:0CoA) <-> 3-Oxotetradecanoyl-CoA + CoA | cytosol | 2.3.1.16, 2.3.1.9 | LGNGDG_00171 | -
3-ketoacyl-CoA thiolase | 3-Oxotetradecanoyl-CoA + CoA -> Acetyl-CoA + Dodecanoyl-CoA (n-C12:0CoA) | cytosol | - | LGNGDG_02490 | -
Acetyl-CoA C-acyltransferase (tetradecanoyl-CoA) (r) | Acetyl-CoA + Tetradecanoyl-CoA (n-C14:0CoA) <-> 3-Oxohexadecanoyl-CoA + CoA | cytosol | 2.3.1.155, 2.3.1.16, 2.3.1.9 | LGNGDG_00171 or LGNGDG_01224 | -
3-ketoacyl-CoA thiolase | 3-Oxohexadecanoyl-CoA + CoA -> Acetyl-CoA + Tetradecanoyl-CoA (n-C14:0CoA) | cytosol | - | LGNGDG_02490 | -
Acetyl-CoA acyltransferase (hexadecanoyl-CoA), (r) | 3-Oxooctadecanoyl-CoA + CoA <-> Acetyl-CoA + Palmitoyl-CoA (n-C16:0CoA) | cytosol | - | LGNGDG_00171 or LGNGDG_02490 | -
Acetyl-CoA carboxylase | Acetyl-CoA + ATP + Bicarbonate -> ADP + H+ + Malonyl CoA + Phosphate | cytosol | 6.4.1.2 | LGNGDG_01580 or LGNGDG_02503 or (LGNGDG_01580 and LGNGDG_05001) or (LGNGDG_01129 and LGNGDG_01130 and LGNGDG_05001) or (LGNGDG_01129 and LGNGDG_03218 and LGNGDG_05001) or (LGNGDG_01129 and LGNGDG_01130 and LGNGDG_03218 and LGNGDG_05001) | -
Acetyl-CoA:oxalate CoA-transferase | Acetyl-CoA + Oxalate <-> Acetate + Oxalyl-CoA | cytosol | - | LGNGDG_01870 | -
Acetyl-CoA C-acyltransferase (3-oxovaleryl-CoA) | Acetyl-CoA + Propanoyl-CoA <-> 3-Ocopentanoyl-CoA + CoA | cytosol | - | LGNGDG_00171 or LGNGDG_02490 | -
3-hydroxyacyl-CoA dehydrogenase (3-hydroxyacyl-CoA dehydrogenase (3-oxovaleryl-CoA)) | 3-Ocopentanoyl-CoA + H+ + NADH <-> 3-Hydroxypentoyl-CoA + NAD+ | cytosol | - | LGNGDG_00532 or LGNGDG_04989 | -
3-hydroxyacyl-CoA dehydratase (3-hydroxypentanoyl-CoA) | 3-Hydroxypentoyl-CoA <-> H2O + Pent-2-enoyl-CoA | cytosol | - | LGNGDG_02544 or LGNGDG_02679 or LGNGDG_04252 or LGNGDG_04646 or LGNGDG_04672 or LGNGDG_04789 | -
3-hydroxyacyl-CoA dehydrogenase (3-oxohexadecanoyl-CoA) | 3-Oxohexadecanoyl-CoA + H+ + NADH <-> (S)-3-Hydroxyhexadecanoyl-CoA + NAD+ | cytosol | 1.1.1.211, 1.1.1.35 | LGNGDG_01225 or LGNGDG_04989 | -
3-hydroxyacyl-CoA dehydrogenase (3-oxohexadecanoyl-CoA) | (S)-3-Hydroxyhexadecanoyl-CoA + NAD+ -> 3-Oxohexadecanoyl-CoA + H+ + NADH | cytosol | 1.1.1.211, 1.1.1.35 | LGNGDG_00532 | -
3-hydroxyacyl-CoA dehydrogenase (3-oxotetradecanoyl-CoA) | 3-Oxotetradecanoyl-CoA + H+ + NADH <-> (S)-3-Hydroxytetradecanoyl-CoA + NAD+ | cytosol | 1.1.1.211, 1.1.1.35 | LGNGDG_01225 or LGNGDG_04989 | -
3-hydroxyacyl-CoA dehydrogenase (3-oxotetradecanoyl-CoA) | (S)-3-Hydroxytetradecanoyl-CoA + NAD+ -> 3-Oxotetradecanoyl-CoA + H+ + NADH | cytosol | 1.1.1.211, 1.1.1.35 | LGNGDG_00532 | -
Acyl-CoA dehydrogenase (octanoyl-CoA) | FAD + Octanoyl-CoA (n-C8:0CoA) <-> FADH2 + Trans-Oct-2-enoyl-CoA | cytosol | 1.3.3.6, 1.3.8.7, 1.3.8.8, 1.3.99.-, 1.3.99.3 | LGNGDG_00132 or LGNGDG_00166 or LGNGDG_01897 or LGNGDG_04249 or LGNGDG_04441 or LGNGDG_04675 | -
3-hydroxyacyl-CoA dehydratase (3-hydroxyoctanoyl-CoA) | (S)-3-Hydroxyoctanoyl-CoA <-> H2O + Trans-Oct-2-enoyl-CoA | cytosol | 4.2.1.17, 4.2.1.74 | LGNGDG_02544 or LGNGDG_02679 or LGNGDG_04252 or LGNGDG_04646 or LGNGDG_04672 or LGNGDG_04789 | -
3-hydroxyacyl-CoA dehydrogenase (3-oxodecanoyl-CoA) | 3-Oxodecanoyl-CoA + H+ + NADH <-> (S)-3-Hydroxydecanoyl-CoA + NAD+ | cytosol | 1.1.1.211, 1.1.1.35 | LGNGDG_01225 or LGNGDG_04989 | -
3-hydroxyacyl-CoA dehydratase (3-hydroxydecanoyl-CoA) | (S)-3-Hydroxydecanoyl-CoA <-> Trans-Dec-2-enoyl-CoA + H2O | cytosol | 4.2.1.17, 4.2.1.74 | LGNGDG_02544 or LGNGDG_02679 or LGNGDG_04252 or LGNGDG_04646 or LGNGDG_04672 or LGNGDG_04789 | -
Acyl-CoA dehydrogenase (decanoyl-CoA) | Decanoyl-CoA (n-C10:0CoA) + FAD <-> Trans-Dec-2-enoyl-CoA + FADH2 | cytosol | 1.3.99.3 | LGNGDG_00132 or LGNGDG_00166 or LGNGDG_01897 or LGNGDG_04249 or LGNGDG_04441 or LGNGDG_04675 or LGNGDG_04792 | -
3-hydroxyacyl-CoA dehydrogenase (3-oxodecanoyl-CoA) | (S)-3-Hydroxydecanoyl-CoA + NAD+ -> 3-Oxodecanoyl-CoA + H+ + NADH | cytosol | 1.1.1.211, 1.1.1.35 | LGNGDG_00532 | -
Acyl-CoA dehydrogenase (hexanoyl-CoA) | FAD + Hexanoyl-CoA (n-C6:0CoA) <-> FADH2 + Trans-Hex-2-enoyl-CoA | cytosol | 1.3.99.3 | LGNGDG_00132 or LGNGDG_00166 or LGNGDG_01897 or LGNGDG_02491 or LGNGDG_04249 or LGNGDG_04441 or LGNGDG_04675 | -
3-hydroxyacyl-CoA dehydratase (3-hydroxyhexanoyl-CoA) | (S)-3-Hydroxyhexanoyl-CoA <-> H2O + Trans-Hex-2-enoyl-CoA | cytosol | 4.2.1.17, 4.2.1.74 | LGNGDG_02544 or LGNGDG_02679 or LGNGDG_04252 or LGNGDG_04646 or LGNGDG_04672 or LGNGDG_04789 | -
3-hydroxyacyl-CoA dehydrogenase (3-oxooctanoyl-CoA) | 3-Oxooctanoyl-CoA + H+ + NADH <-> (S)-3-Hydroxyoctanoyl-CoA + NAD+ | cytosol | 1.1.1.211, 1.1.1.35 | LGNGDG_01225 or LGNGDG_04989 | -
3-hydroxyacyl-CoA dehydrogenase (3-oxooctanoyl-CoA) | (S)-3-Hydroxyoctanoyl-CoA + NAD+ -> 3-Oxooctanoyl-CoA + H+ + NADH | cytosol | 1.1.1.211, 1.1.1.35 | LGNGDG_00532 | -
Acyl-CoA dehydrogenase (butanoyl-CoA) | Butanoyl-CoA + FAD -> Crotonoyl-CoA + FADH2 | cytosol | 1.3.3.6, 1.3.8.1, 1.3.8.7, 1.3.99.-, 1.3.99.3 | LGNGDG_00132 or LGNGDG_01897 or LGNGDG_02491 or LGNGDG_04249 or LGNGDG_04441 | -
3-hydroxyacyl-CoA dehydrogenase (3-oxohexanoyl-CoA) | 3-Oxohexanoyl-CoA + H+ + NADH <-> (S)-3-Hydroxyhexanoyl-CoA + NAD+ | cytosol | 1.1.1.211, 1.1.1.35 | LGNGDG_01225 or LGNGDG_04989 | -
3-hydroxyacyl-CoA dehydrogenase (3-oxohexanoyl-CoA) | (S)-3-Hydroxyhexanoyl-CoA + NAD+ -> 3-Oxohexanoyl-CoA + H+ + NADH | cytosol | 1.1.1.211, 1.1.1.35 | LGNGDG_00532 | -
3-hydroxyacyl-CoA dehydrogenase (acetoacetyl-CoA) | (S)-3-Hydroxybutanoyl-CoA + NAD+ -> Acetoacetyl-CoA + H+ + NADH | cytosol | 1.1.1.35 | LGNGDG_00532 or LGNGDG_01444 | -
3-ketoacyl-CoA thiolase | Acetoacetyl-CoA + CoA -> 2 Acetyl-CoA | cytosol | 2.3.1.9 | LGNGDG_02490 | -
3-hydroxyacyl-CoA dehydrogenase (3-oxooctadecanoyl-CoA), peroxisomal | 3-Oxooctadecanoyl-CoA + H+ + NADH <-> (S)-3-Hydroxyoctadecanoyl-CoA + NAD+ | cytosol | 1.1.1.35 | LGNGDG_04989 | -
3-hydroxyacyl-CoA dehydrogenase (3-oxooctadecanoyl-CoA) | (S)-3-Hydroxyoctadecanoyl-CoA + NAD+ -> 3-Oxooctadecanoyl-CoA + H+ + NADH | cytosol | 1.1.1.35 | LGNGDG_02544 | -

Genes: LGNGDG_02490, LGNGDG_00130, LGNGDG_00171, LGNGDG_00460, LGNGDG_01224, LGNGDG_02253, LGNGDG_02660, LGNGDG_03934, LGNGDG_01580, LGNGDG_02503, LGNGDG_05001, LGNGDG_01129, LGNGDG_01130, LGNGDG_03218, LGNGDG_00132, LGNGDG_01897, LGNGDG_02491, LGNGDG_04249, LGNGDG_04441, LGNGDG_00166, LGNGDG_04675, LGNGDG_04792, LGNGDG_01227, LGNGDG_01870, LGNGDG_02679, LGNGDG_04252, LGNGDG_04646, LGNGDG_04672, LGNGDG_04789, LGNGDG_02544, LGNGDG_02630, LGNGDG_04989, LGNGDG_00532, LGNGDG_01444, LGNGDG_01225

Subsystem: Membrane Lipid Metabolism